Cardiolipin Biosynthesis CL(i-12:0/i-20:0/a-21:0/i-13:0)[rac] (SMP0527657, PW556005)

Organism: Mus musculus
Category: Metabolite Pathway / Metabolic
Propagated by homology from PW500761

Summary:
Cardiolipin (CL) is an important component of the inner mitochondrial membrane where it constitutes about 20% of the total lipid composition. It is essential for the optimal function of numerous enzymes that are involved in mitochondrial energy metabolism (Wikipedia). Cardiolipin biosynthesis occurs mainly in the mitochondria, but there also exists an alternative synthesis route for CDP-diacylglycerol that takes place in the endoplasmic reticulum. This second route may supplement this pathway. All membrane-localized enzymes are coloured dark green in the image. First, dihydroxyacetone phosphate (or glycerone phosphate) from glycolysis is used by the cytosolic enzyme glycerol-3-phosphate dehydrogenase [NAD(+)] to synthesize sn-glycerol 3-phosphate. Second, the mitochondrial outer membrane enzyme glycerol-3-phosphate acyltransferase esterifies an acyl-group to the sn-1 position of sn-glycerol 3-phosphate to form 1-acyl-sn-glycerol 3-phosphate (lysophosphatidic acid or LPA). Third, the enzyme 1-acyl-sn-glycerol-3-phosphate acyltransferase converts LPA into phosphatidic acid (PA or 1,2-diacyl-sn-glycerol 3-phosphate) by esterifying an acyl-group to the sn-2 position of the glycerol backbone. PA is then transferred to the inner mitochondrial membrane to continue cardiolipin synthesis. Fourth, magnesium-dependent phosphatidate cytidylyltransferase catalyzes the conversion of PA into CDP-diacylglycerol. Fifth, CDP-diacylglycerol--glycerol-3-phosphate 3-phosphatidyltransferase synthesizes phosphatidylglycerophosphate (PGP). Sixth, phosphatidylglycerophosphatase and protein-tyrosine phosphatase dephosphorylates PGP to form phosphatidylglycerol (PG). Last, cardiolipin synthase catalyzes the synthesis of cardiolipin by transferring a phosphatidyl group from a second CDP-diacylglycerol to PG. It requires a divalent metal cation cofactor.

Reactions among these elements:
1. Dihydroxyacetone phosphate + NADH => Glycerol 3-phosphate + NAD; catalysed by Glycerol-3-phosphate dehydrogenase [NAD(+)], cytoplasmic (Gpd1)
2. Isododecanoyl-CoA + Glycerol 3-phosphate => Coenzyme A + LysoPA(i-12:0/0:0); catalysed by Glycerol-3-phosphate acyltransferase
3. LysoPA(i-12:0/0:0) + Isoeicosanoyl-CoA => PA(i-12:0/i-20:0) + Coenzyme A; catalysed by 1-Acyl-sn-glycerol-3-phosphate acyltransferase epsilon
4. Cytidine triphosphate + PA(i-12:0/i-20:0) => Pyrophosphate + CDP-DG(i-12:0/i-20:0); catalysed by Phosphatidate cytidylyltransferase 2
5. CDP-DG(i-12:0/i-20:0) + Glycerol 3-phosphate => PGP(i-12:0/i-20:0) + Cytidine monophosphate; catalysed by CDP-diacylglycerol--glycerol-3-phosphate 3-phosphatidyltransferase, mitochondrial

Proteins:
Glycerol-3-phosphate dehydrogenase [NAD(+)], cytoplasmic (Gpd1, P13707); Glycerol-3-phosphate dehydrogenase [NAD(+)], cytoplasmic (Gpd1, Q5DTS5); 1-Acyl-sn-glycerol-3-phosphate acyltransferase epsilon (Agpat5, Q9D1E8); 1-acyl-sn-glycerol-3-phosphate acyltransferase epsilon (Agpat5, Q8CGN6); Phosphatidate cytidylyltransferase 2 (Cds2, Q99L43); Phosphatidate cytidylyltransferase 2 (Cds2, Q6NSU1); CDP-diacylglycerol--glycerol-3-phosphate 3-phosphatidyltransferase, mitochondrial (Pgs1, Q8BHF7); CDP-diacylglycerol--glycerol-3-phosphate 3-phosphatidyltransferase, mitochondrial (Pgs1, Q8R4R7); Phosphatidylglycerophosphatase and protein-tyrosine phosphatase 1 (Ptpmt1, Q66GT5); Phosphatidylglycerophosphatase and protein-tyrosine phosphatase 1 (Ptpmt1, Q9D622); Glycerol-3-phosphate acyltransferase; Cardiolipin synthase

Genes in the diagram:
Gpam, Crls1

Metabolites:
CDP-DG(a-21:0/i-13:0); CDP-DG(i-12:0/i-20:0); Coenzyme A; Cytidine monophosphate; Cytidine triphosphate; Dihydroxyacetone phosphate; Glycerol 3-phosphate; Hydrogen Ion; Isododecanoyl-CoA; Isoeicosanoyl-CoA; LysoPA(i-12:0/0:0); NAD; NADH; PA(i-12:0/i-20:0); PG(16:0/16:0); PGP(i-12:0/i-20:0); Phosphate; Pyrophosphate; Water

References:
PMID 3027100, PMID 3755721, PMID 3015943, PMID 1721057, PMID 16682971, PMID 16141072